12842 (SBRG/Pseudomonas_putida_GEMs): Murein Recycling
Organism: an organism or community that the file does not name
34 reactions and 18 genes.
The model file names no subsystems; reactions are grouped by the subsystem or pathway that their identifiers have in BiGG, VMH, KEGG or MetaCyc, so a group may be only a fragment of its pathway.

- L-alanine-L-glutamate + H2O => L-Alanine + L-Glutamate in the cytosol. L alanyl gamma L glutamate peptidase (EC 3.4.13.18), encoded by PP_0980 or PP_2017.
- H2O + Two disacharide linked murein units, tripeptide crosslinked tetrapeptide (A2pm->D-ala) (middle of chain) => Two linked disacharide tetrapeptide and tripeptide murein units (uncrosslinked, middle of chain) in the compartment p. murein D D endopeptidase murein3px4p periplasm, encoded by PP_2098 or PP_3794.
- Two linked disacharide tetrapeptide and tripeptide murein units (uncrosslinked, middle of chain) => N-Acetyl-D-glucosamine(anhydrous)N-Acetylmuramyl-tripeptide + N-Acetyl-D-glucosamine(anhydrous)N-Acetylmuramyl-tetrapeptide in the compartment p. murein lytic transglycosylase murein4p3p periplasm, encoded by PP_4805 or PP_4971 or PP_2130.
- N-Acetyl-D-glucosamine(anhydrous)N-Acetylmuramyl-tripeptide + H2O => L-alanine-D-glutamate-meso-2,6-diaminoheptanedioate + N-Acetyl-D-glucosamine(anhydrous)N-Acetylmuramic acid in the compartment p. N Acetyl D glucosamine anhydrous N Acetylmuramyl tripeptide amidase periplasm, encoded by PP_4897.
- L-alanine-D-glutamate-meso-2,6-diaminoheptanedioate [compartment p] + ATP [cytosol] + H2O [cytosol] => L-alanine-D-glutamate-meso-2,6-diaminoheptanedioate [cytosol] + ADP [cytosol] + H+ [cytosol] + Phosphate [cytosol]. Tripeptide (LalaDgluMdap) transport via ABC system (periplasm), encoded by PP_4147 or PP_4148 or PP_4149 or PP_4150.
- L-alanine-D-glutamate-meso-2,6-diaminoheptanedioate + ATP + UDP-N-acetylmuramate => ADP + H+ + Phosphate + UDP-N-acetylmuramoyl-L-alanyl-D-gamma-glutamyl-meso-2,6-diaminopimelate in the cytosol. UDP N acetylmuramateL alanyl gamma D glutamyl meso diaminopimelate ligase, encoded by PP_0547.
- N-Acetyl-D-glucosamine(anhydrous)N-Acetylmuramic acid [compartment p] + H+ [compartment p] => N-Acetyl-D-glucosamine(anhydrous)N-Acetylmuramic acid [cytosol] + H+ [cytosol]. GlcNAc anhMurNAc transport in via proton symport periplasm, encoded by PP_1355.
- N-Acetyl-D-glucosamine(anhydrous)N-Acetylmuramic acid + H2O => N-Acetyl-D-glucosamine + 1,6-anhydrous-N-Acetylmuramate in the cytosol. N Acetyl D glucosamine anhydrous N Acetylmuramyl beta 1 4 N acetylglucosaminidase, encoded by PP_2145.
- 1,6-anhydrous-N-Acetylmuramate + ATP + H2O => N-acetylmuramate 6-phosphate + ADP + H+ in the cytosol. 1 6 anhydrous N Acetylmuramate kinase, encoded by 12633_00469.
- N-Acetyl-D-glucosamine(anhydrous)N-Acetylmuramyl-tripeptide [compartment p] + H+ [compartment p] => N-Acetyl-D-glucosamine(anhydrous)N-Acetylmuramyl-tripeptide [cytosol] + H+ [cytosol]. GlcNAc anhMurNAc tripeptide transport in via proton symport periplasm, encoded by PP_1355.
- N-Acetyl-D-glucosamine(anhydrous)N-Acetylmuramyl-tripeptide + H2O => L-alanine-D-glutamate-meso-2,6-diaminoheptanedioate + N-Acetyl-D-glucosamine(anhydrous)N-Acetylmuramic acid in the cytosol. N Acetyl D glucosamine anhydrous N Acetylmuramyl tripeptide amidase, encoded by PP_0789.
- N-Acetyl-D-glucosamine(anhydrous)N-Acetylmuramyl-tripeptide + H2O => N-Acetyl-D-glucosamine + 1,6-anhydrous-N-Acetylmuramyl-tripeptide in the cytosol. N Acetyl D glucosamine anhydrous N Acetylmuramyl tripeptide beta 1 4 N acetylglucosaminidase, encoded by PP_2145.
- 1,6-anhydrous-N-Acetylmuramyl-tripeptide + H2O => L-alanine-D-glutamate-meso-2,6-diaminoheptanedioate + 1,6-anhydrous-N-Acetylmuramate in the cytosol. anhydrous N Acetylmuramyl tripeptide amidase, encoded by PP_0789.
- N-Acetyl-D-glucosamine(anhydrous)N-Acetylmuramyl-tetrapeptide + H2O => L-alanine-D-glutamate-meso-2,6-diaminoheptanedioate-D-alanine + N-Acetyl-D-glucosamine(anhydrous)N-Acetylmuramic acid in the compartment p. N Acetyl D glucosamine anhydrous N Acetylmuramyl tetrapeptide amidase periplasm, encoded by PP_4897.
- L-alanine-D-glutamate-meso-2,6-diaminoheptanedioate-D-alanine + H2O => L-alanine-D-glutamate-meso-2,6-diaminoheptanedioate + D-Alanine in the compartment p. tetrapeptide L D carboxypeptidase periplasm, no gene assigned.
- L-alanine-D-glutamate-meso-2,6-diaminoheptanedioate-D-alanine [compartment p] + ATP [cytosol] + H2O [cytosol] => L-alanine-D-glutamate-meso-2,6-diaminoheptanedioate-D-alanine [cytosol] + ADP [cytosol] + H+ [cytosol] + Phosphate [cytosol]. Tetrapeptide (LalaDgluMdapDala) transport via ABC system (periplasm), encoded by PP_4147 or PP_4148 or PP_4149 or PP_4150.
- L-alanine-D-glutamate-meso-2,6-diaminoheptanedioate-D-alanine + H2O => L-alanine-D-glutamate-meso-2,6-diaminoheptanedioate + D-Alanine in the cytosol. tetrapeptide L D carboxypeptidase, encoded by PP_4799.
- L-alanine-D-glutamate-meso-2,6-diaminoheptanedioate-D-alanine + ATP + UDP-N-acetylmuramate => ADP + H+ + Phosphate + UDP-N-acetylmuramoyl-L-alanyl-D-gamma-glutamyl-meso-2,6-diaminopimelate-D-alanine in the cytosol. UDP N acetylmuramateL alanyl gamma D glutamyl meso diaminopimelate D alanine ligase, encoded by PP_0547.
- H2O + UDP-N-acetylmuramoyl-L-alanyl-D-gamma-glutamyl-meso-2,6-diaminopimelate-D-alanine => D-Alanine + UDP-N-acetylmuramoyl-L-alanyl-D-gamma-glutamyl-meso-2,6-diaminopimelate in the cytosol. UDP N acetylmuramoyl L alanyl D gamma glutamyl meso 2 6 diaminopimelate D alanine L D carboxypeptidase, encoded by PP_4799.
- N-Acetyl-D-glucosamine(anhydrous)N-Acetylmuramyl-tetrapeptide + H2O => D-Alanine + N-Acetyl-D-glucosamine(anhydrous)N-Acetylmuramyl-tripeptide in the compartment p. N Acetyl D glucosamine anhydrous N Acetylmuramyl tetrapeptide L D carboxypeptidase periplasmic, no gene assigned.
- N-Acetyl-D-glucosamine(anhydrous)N-Acetylmuramyl-tetrapeptide [compartment p] + H+ [compartment p] => N-Acetyl-D-glucosamine(anhydrous)N-Acetylmuramyl-tetrapeptide [cytosol] + H+ [cytosol]. GlcNAc anhMurNAc tetrapeptide transport in via proton symport periplasm, encoded by PP_1355.
- N-Acetyl-D-glucosamine(anhydrous)N-Acetylmuramyl-tetrapeptide + H2O => L-alanine-D-glutamate-meso-2,6-diaminoheptanedioate-D-alanine + N-Acetyl-D-glucosamine(anhydrous)N-Acetylmuramic acid in the cytosol. N Acetyl D glucosamine anhydrous N Acetylmuramyl tetrapeptide amidase, encoded by PP_0789.
- N-Acetyl-D-glucosamine(anhydrous)N-Acetylmuramyl-tetrapeptide + H2O => D-Alanine + N-Acetyl-D-glucosamine(anhydrous)N-Acetylmuramyl-tripeptide in the cytosol. N Acetyl D glucosamine anhydrous N Acetylmuramyl tetrapeptide L D carboxypeptidase, encoded by PP_4799.
- N-Acetyl-D-glucosamine(anhydrous)N-Acetylmuramyl-tetrapeptide + H2O => N-Acetyl-D-glucosamine + 1,6-anhydrous-N-Acetylmuramyl-tetrapeptide in the cytosol. N Acetyl D glucosamine anhydrous N Acetylmuramyl tetrapeptide beta 1 4 N acetylglucosaminidase, encoded by PP_2145.
- 1,6-anhydrous-N-Acetylmuramyl-tetrapeptide + H2O => L-alanine-D-glutamate-meso-2,6-diaminoheptanedioate-D-alanine + 1,6-anhydrous-N-Acetylmuramate in the cytosol. anhydrous N Acetylmuramyl tetrapeptide amidase, encoded by PP_0789.
- 1,6-anhydrous-N-Acetylmuramyl-tetrapeptide + H2O => D-Alanine + 1,6-anhydrous-N-Acetylmuramyl-tripeptide in the cytosol. anhydrous N Acetylmuramyl tetrapeptide L D carboxypeptidase, encoded by PP_4799.
- H2O + Two disacharide linked murein units, pentapeptide crosslinked tetrapeptide (A2pm->D-ala) (middle of chain) => Two linked disacharide pentapeptide and tetrapeptide murein units (uncrosslinked, middle of chain) in the compartment p. murein D D endopeptidase murein5px4p periplasm, encoded by PP_2098 or PP_3794.
- H2O + Three disacharide linked murein units (tetrapeptide crosslinked tetrapeptide (A2pm->D-ala) & tetrapeptide corsslinked tetrapeptide (A2pm->D-ala)) (middle of chain) => Three disacharide linked murein units (tetrapeptide crosslinked tetrapeptide (A2pm->D-ala), one uncrosslinked tetrapaptide) (middle of chain) in the compartment p. murein D D endopeptidase murein4px4px4p periplasm, encoded by PP_2098 or PP_3794.
- Three disacharide linked murein units (tetrapeptide crosslinked tetrapeptide (A2pm->D-ala), one uncrosslinked tetrapaptide) (middle of chain) => N-Acetyl-D-glucosamine(anhydrous)N-Acetylmuramyl-tetrapeptide + Two disacharide linked murein units, tetrapeptide corsslinked tetrapeptide (A2pm->D-ala) (middle of chain) in the compartment p. murein lytic transglycosylase murein4px4p4p periplasm, encoded by PP_4805 or PP_4971 or PP_2130.
- H2O + Two disacharide linked murein units, tetrapeptide corsslinked tetrapeptide (A2pm->D-ala) (middle of chain) => Two linked disacharide tetrapeptide murein units (uncrosslinked, middle of chain) in the compartment p. murein D D endopeptidase murein4px4p periplasm, encoded by PP_2098 or PP_3794.
- Two linked disacharide tetrapeptide murein units (uncrosslinked, middle of chain) => 2 N-Acetyl-D-glucosamine(anhydrous)N-Acetylmuramyl-tetrapeptide in the compartment p. murein lytic transglycosylase murein4p4p periplasm, encoded by PP_4805 or PP_2130 or PP_4971.
- H2O + Two disacharide linked murein units, tripeptide crosslinked tripeptide (A2pm->A2pm) (middle of chain) => Two linked disacharide tripeptide murein units (uncrosslinked, middle of chain) in the compartment p. murein L D endopeptidase murein3px3p periplasm, no gene assigned.
- Two linked disacharide tripeptide murein units (uncrosslinked, middle of chain) => 2 N-Acetyl-D-glucosamine(anhydrous)N-Acetylmuramyl-tripeptide in the compartment p. murein lytic transglycosylase murein3p3p periplasm, encoded by PP_4805 or PP_4971 or PP_2130.
- H2O + Two disacharide linked murein units, pentapeptide corsslinked tripeptide (A2pm->A2pm) (middle of chain) => Two linked disacharide pentapeptide and tripeptide murein units (uncrosslinked, middle of chain) in the compartment p. murein L D endopeptidase murein5px3p periplasm, no gene assigned.